Organism: Homo sapiens
Category: Metabolic

Summary
A triglyceride (TG, triacylglycerol, TAG, or triacylglyceride) is an ester derived from glycerol and three fatty acids. Triglycerides are the main constituents of body fat in humans and other animals, as well as vegetable fat. They are also present in the blood to enable the bidirectional transference of adipose fat and blood glucose from the liver, and are a major component of human skin oils. (Wikipedia) De novo biosynthesis of triglycerides is also known as the phosphatidic acid pathway, and it is mainly associated with the liver and adipose tissue. All membrane-localized enzymes are coloured dark green in the image. First, dihydroxyacetone phosphate (or glycerone phosphate) from glycolysis is used by the cytosolic enzyme glycerol-3-phosphate dehydrogenase [NAD(+)] to synthesize sn-glycerol 3-phosphate. Second, the mitochondrial outer membrane enzyme glycerol-3-phosphate acyltransferase esterifies an acyl-group to the sn-1 position of sn-glycerol 3-phosphate to form 1-acyl-sn-glycerol 3-phosphate (lysophosphatidic acid or LPA). The next three steps are localized to the endoplasmic reticulum membrane. The enzyme 1-acyl-sn-glycerol-3-phosphate acyltransferase converts LPA into phosphatidic acid (1,2-diacyl-sn-glycerol 3-phosphate) by esterifying an acyl-group to the sn-2 position of the glycerol backbone. Next, magnesium-dependent phosphatidate phosphatase catalyzes the conversion of phosphatidic acid into diacylglycerol. Last, the enzyme diacylglycerol O-acyltransferase synthesizes triacylglycerol from diacylglycerol and a fatty acyl-CoA.

Proteins
Glycerol-3-phosphate acyltransferase 1, mitochondrial (GPAM, Q9HCL2); Glycerol-3-phosphate dehydrogenase [NAD(+)], cytoplasmic (GPD1, P21695); 1-acyl-sn-glycerol-3-phosphate acyltransferase alpha (AGPAT1, Q99943); Diacylglycerol O-acyltransferase 1 (DGAT1, O75907); Phosphatidate phosphatase LPIN1 (LPIN1, Q14693)

Metabolites
Adrenoyl-CoA; Coenzyme A; DG(22:4(7Z,10Z,13Z,16Z)/22:1(13Z)/0:0); Dihydroxyacetone phosphate; Erucoyl-CoA; Glycerol 3-phosphate; Hydrogen Ion; LPA(22:4(7Z,10Z,13Z,16Z)/0:0); NAD; NADH; PA(22:4(7Z,10Z,13Z,16Z)/22:1(13Z)); Phosphate; Stearidonoyl-CoA; TG(22:4(7Z,10Z,13Z,16Z)/22:1(13Z)/18:4(6Z,9Z,12Z,15Z)); Water

Steps
1. NADH + Dihydroxyacetone phosphate + Hydrogen Ion => NAD + Glycerol 3-phosphate; catalysed by Glycerol-3-phosphate dehydrogenase [NAD(+)], cytoplasmic (GPD1)
2. Glycerol 3-phosphate + Adrenoyl-CoA => Coenzyme A + LPA(22:4(7Z,10Z,13Z,16Z)/0:0); catalysed by Glycerol-3-phosphate acyltransferase 1, mitochondrial (GPAM)
3. LPA(22:4(7Z,10Z,13Z,16Z)/0:0) + Erucoyl-CoA => Coenzyme A + PA(22:4(7Z,10Z,13Z,16Z)/22:1(13Z)); catalysed by 1-acyl-sn-glycerol-3-phosphate acyltransferase alpha (AGPAT1)
4. Water + PA(22:4(7Z,10Z,13Z,16Z)/22:1(13Z)) => DG(22:4(7Z,10Z,13Z,16Z)/22:1(13Z)/0:0) + Phosphate; catalysed by Phosphatidate phosphatase LPIN1 (LPIN1)
5. DG(22:4(7Z,10Z,13Z,16Z)/22:1(13Z)/0:0) + Stearidonoyl-CoA => Coenzyme A + TG(22:4(7Z,10Z,13Z,16Z)/22:1(13Z)/18:4(6Z,9Z,12Z,15Z)); catalysed by Diacylglycerol O-acyltransferase 1 (DGAT1)

Linked pathways
Glycolysis via Dihydroxyacetone phosphate

References
PMID 18238778, PMID 21873652, PMID 16214399, PMID 8944226, PMID 24549054, PMID 7772607, PMID 14702039, PMID 17974005

Pathway: De Novo Triacylglycerol Biosynthesis TG(22:4(7Z,10Z,13Z,16Z)/22:1(13Z)/18:4(6Z,9Z,12Z,15Z)) (SMP0025326, PW026201)